Cardiolipin Biosynthesis CL(12:0/14:0/i-16:0/i-20:0) (PW266402)

Organism: Mus musculus
Category: Metabolic
Propagated by homology from PW191910

Summary:
Cardiolipin (CL) is an important component of the inner mitochondrial membrane where it constitutes about 20% of the total lipid composition. It is essential for the optimal function of numerous enzymes that are involved in mitochondrial energy metabolism (Wikipedia). Cardiolipin biosynthesis occurs mainly in the mitochondria, but there also exists an alternative synthesis route for CDP-diacylglycerol that takes place in the endoplasmic reticulum. This second route may supplement this pathway. All membrane-localized enzymes are coloured dark green in the image. First, dihydroxyacetone phosphate (or glycerone phosphate) from glycolysis is used by the cytosolic enzyme glycerol-3-phosphate dehydrogenase [NAD(+)] to synthesize sn-glycerol 3-phosphate. Second, the mitochondrial outer membrane enzyme glycerol-3-phosphate acyltransferase esterifies an acyl-group to the sn-1 position of sn-glycerol 3-phosphate to form 1-acyl-sn-glycerol 3-phosphate (lysophosphatidic acid or LPA). Third, the enzyme 1-acyl-sn-glycerol-3-phosphate acyltransferase converts LPA into phosphatidic acid (PA or 1,2-diacyl-sn-glycerol 3-phosphate) by esterifying an acyl-group to the sn-2 position of the glycerol backbone. PA is then transferred to the inner mitochondrial membrane to continue cardiolipin synthesis. Fourth, magnesium-dependent phosphatidate cytidylyltransferase catalyzes the conversion of PA into CDP-diacylglycerol. Fifth, CDP-diacylglycerol--glycerol-3-phosphate 3-phosphatidyltransferase synthesizes phosphatidylglycerophosphate (PGP). Sixth, phosphatidylglycerophosphatase and protein-tyrosine phosphatase dephosphorylates PGP to form phosphatidylglycerol (PG). Last, cardiolipin synthase catalyzes the synthesis of cardiolipin by transferring a phosphatidyl group from a second CDP-diacylglycerol to PG. It requires a divalent metal cation cofactor.

Reactions among these elements:
1. Dihydroxyacetone phosphate + NADH => Glycerol 3-phosphate + NAD; enzyme: Glycerol-3-phosphate dehydrogenase [NAD(+)], cytoplasmic (Gpd1)
2. Lauroyl-CoA + Glycerol 3-phosphate => Coenzyme A + LysoPA(12:0/0:0); enzyme: Glycerol-3-phosphate acyltransferase (Gpam), glycerol-3-phosphate acyltransferase

Proteins:
Glycerol-3-phosphate dehydrogenase [NAD(+)], cytoplasmic (Gpd1, P13707); Glycerol-3-phosphate dehydrogenase [NAD(+)], cytoplasmic (Gpd1, Q5DTS5); 1-Acyl-sn-glycerol-3-phosphate acyltransferase epsilon (Agpat5, Q9D1E8); 1-acyl-sn-glycerol-3-phosphate acyltransferase epsilon (Agpat5, Q8CGN6); Phosphatidate cytidylyltransferase 2 (Cds2, Q99L43); Phosphatidate cytidylyltransferase 2 (Cds2, Q6NSU1); CDP-diacylglycerol--glycerol-3-phosphate 3-phosphatidyltransferase, mitochondrial (Pgs1, Q8BHF7); CDP-diacylglycerol--glycerol-3-phosphate 3-phosphatidyltransferase, mitochondrial (Pgs1, Q8R4R7); Phosphatidylglycerophosphatase and protein-tyrosine phosphatase 1 (Ptpmt1, Q66GT5); Phosphatidylglycerophosphatase and protein-tyrosine phosphatase 1 (Ptpmt1, Q9D622); Glycerol-3-phosphate acyltransferase; Cardiolipin synthase

Genes in the diagram:
Gpam, Crls1

Metabolites:
CDP-DG(12:0/14:0); CDP-DG(i-16:0/i-20:0); Coenzyme A; Cytidine monophosphate; Cytidine triphosphate; Dihydroxyacetone phosphate; Glycerol 3-phosphate; Hydrogen Ion; Lauroyl-CoA; LysoPA(12:0/0:0); NAD; NADH; PA(12:0/14:0); PG(16:0/16:0); PGP(12:0/14:0); Phosphate; Pyrophosphate; Tetradecanoyl-CoA ; Water